# De Novo Triacylglycerol Biosynthesis TG(15:0/24:0/20:1(11Z)) (SMP0151487, PW153156)

Organism: Bos taurus
Category: Metabolite Pathway / Metabolic
Propagated by homology from SMP0017085

## Description
A triglyceride (TG, triacylglycerol, TAG, or triacylglyceride) is an ester derived from glycerol and three fatty acids. Triglycerides are the main constituents of body fat in humans and other animals, as well as vegetable fat. They are also present in the blood to enable the bidirectional transference of adipose fat and blood glucose from the liver, and are a major component of human skin oils. (Wikipedia) De novo biosynthesis of triglycerides is also known as the phosphatidic acid pathway, and it is mainly associated with the liver and adipose tissue. All membrane-localized enzymes are coloured dark green in the image. First, dihydroxyacetone phosphate (or glycerone phosphate) from glycolysis is used by the cytosolic enzyme glycerol-3-phosphate dehydrogenase [NAD(+)] to synthesize sn-glycerol 3-phosphate. Second, the mitochondrial outer membrane enzyme glycerol-3-phosphate acyltransferase esterifies an acyl-group to the sn-1 position of sn-glycerol 3-phosphate to form 1-acyl-sn-glycerol 3-phosphate (lysophosphatidic acid or LPA). The next three steps are localized to the endoplasmic reticulum membrane. The enzyme 1-acyl-sn-glycerol-3-phosphate acyltransferase converts LPA into phosphatidic acid (1,2-diacyl-sn-glycerol 3-phosphate) by esterifying an acyl-group to the sn-2 position of the glycerol backbone. Next, magnesium-dependent phosphatidate phosphatase catalyzes the conversion of phosphatidic acid into diacylglycerol. Last, the enzyme diacylglycerol O-acyltransferase synthesizes triacylglycerol from diacylglycerol and a fatty acyl-CoA.

## Proteins
Glycerol-3-phosphate dehydrogenase [NAD(+)], cytoplasmic (GPD1, Q5EA88)

## Metabolites
Coenzyme A; DG(15:0/24:0/0:0); Dihydroxyacetone phosphate; Glycerol 3-phosphate; Gondoyl-CoA; Hydrogen Ion; LysoPA(15:0/0:0); NAD; NADH; PA(15:0/24:0); Pentadecanoyl-CoA; Phosphate; Tetracosanoyl-CoA  ; TG(15:0/24:0/20:1(11Z)); Water

## Reactions among these elements
1. Dihydroxyacetone phosphate + NADH => Glycerol 3-phosphate + NAD; catalysed by Glycerol-3-phosphate dehydrogenase [NAD(+)], cytoplasmic (GPD1)
2. Pentadecanoyl-CoA + Glycerol 3-phosphate => Coenzyme A + LysoPA(15:0/0:0); catalysed by Glycerol-3-phosphate acyltransferase (GNPAT), glycerol-3-phosphate acyltransferase
3. LysoPA(15:0/0:0) + Tetracosanoyl-CoA   => Coenzyme A + PA(15:0/24:0); catalysed by 1-Acyl-sn-glycerol-3-phosphate acyltransferase (AGPAT1)
4. PA(15:0/24:0) + Water => DG(15:0/24:0/0:0) + Phosphate; catalysed by Phosphatidate phosphatase
5. DG(15:0/24:0/0:0) + Gondoyl-CoA => TG(15:0/24:0/20:1(11Z)) + Coenzyme A; catalysed by Diacylglycerol O-acyltransferase

## References
PMID 16305752, PMID 16276094, PMID 11860120, PMID 19393038, PMID 11827942, PMID 12077321